One subsystem of Bacillus_SEED_model (itsamit/GCM), a genome-scale metabolic model of Niallia circulans: 10 reactions and 11 genes.
The model file names no subsystems; reactions are grouped by the subsystem or pathway that their identifiers have in BiGG, VMH, KEGG or MetaCyc, so a group may be only a fragment of its pathway.

1. sn-Glycero-3-phosphocholine glycerophosphohydrolase, EC 3.1.4.2, 3.1.4.46
   H2O + Glycerophosphocholine => H+ + Glycerol-3-phosphate + Choline  (cytosol_0)
   Genes: fig|6666666.1052199.peg.72 or fig|6666666.1052199.peg.1683 or fig|6666666.1052199.peg.1682

2. sn-Glycerol-3-phosphate:NADP+ 2-oxidoreductase, EC 1.1.1.94
   NADP + Glycerol-3-phosphate <=> NADPH + H+ + Glycerone-phosphate  (cytosol_0)
   Genes: fig|6666666.1052199.peg.234 or fig|6666666.1052199.peg.234

3. sn-Glycerol-3-phosphate:NAD+ 2-oxidoreductase, EC 1.1.1.8, 1.1.1.94
   NAD + Glycerol-3-phosphate <=> NADH + H+ + Glycerone-phosphate  (cytosol_0)
   Genes: fig|6666666.1052199.peg.234 or fig|6666666.1052199.peg.234

4. Acyl-CoA:glycerone-phosphate O-acyltransferase, EC 2.3.1.42
   Glycerone-phosphate + Acyl-CoA <=> CoA + Acylglycerone  (cytosol_0)
   Genes: fig|6666666.1052199.peg.322

5. sn-Glycerol-3-phosphate:(acceptor) 2-oxidoreductase, EC 1.1.5.3, 1.1.99.5
   FAD + H+ + Glycerol-3-phosphate <=> Glycerone-phosphate + FADH2  (cytosol_0)
   Genes: fig|6666666.1052199.peg.400

6. CTP:sn-glycerol-3-phosphate cytidylyltransferase, EC 2.7.7.39
   CTP + Glycerol-3-phosphate <=> PPi + CDPglycerol  (cytosol_0)
   Genes: fig|6666666.1052199.peg.4349

7. ATP:choline phosphotransferase, EC 2.7.1.32
   ATP + Choline <=> ADP + H+ + Phosphocholine  (cytosol_0)
   Genes: fig|6666666.1052199.peg.2360

8. CTP:ethanolamine-phosphate cytidylyltransferase, EC 2.7.7.14
   CTP + Phosphoethanolamine <=> PPi + CDPethanolamine  (cytosol_0)
   Genes: fig|6666666.1052199.peg.1638 or fig|6666666.1052199.peg.5263

9. sn-Glycero-3-phosphoethanolamine glycerophosphohydrolase, EC 3.1.4.2, 3.1.4.46
   H2O + Glycerophosphoethanolamine => H+ + Glycerol-3-phosphate + Aminoethanol  (cytosol_0)
   Genes: fig|6666666.1052199.peg.72 or fig|6666666.1052199.peg.1683 or fig|6666666.1052199.peg.1682

10. ethanolamine ammonia lyase acetaldehyde forming, EC 4.3.1.7
   Aminoethanol => NH3 + Acetaldehyde  (cytosol_0)
   Genes: fig|6666666.1052199.peg.2736

Subsystem: Glycerophospholipid metabolism